Glycerophospholipid metabolism in Levilactobacillus parabrevis ATCC 53295
Subsystem of Lactobacillus parabrevis ATCC 53295 (Tjmoutinho/Lactobacillus), a genome-scale metabolic model of Levilactobacillus parabrevis ATCC 53295. It holds 9 reactions and 10 genes.
The model file names no subsystems; reactions are grouped by the subsystem or pathway that their identifiers have in BiGG, VMH, KEGG or MetaCyc, so a group may be only a fragment of its pathway.

1. Serine-phosphoethanolamine ethanolaminephosphohydrolase, EC 3.1.4.13
   H2O + Serine phosphoethanolamine ⇌ L-Serine + H+ + Phosphoethanolamine  (cytosol)
   Genes: 1267003_._4_._peg_._980

2. CTP:ethanolamine-phosphate cytidylyltransferase, EC 2.7.7.14
   CTP + Phosphoethanolamine ⇌ PPi + CDPethanolamine  (cytosol)
   Genes: 1267003_._4_._peg_._1512

3. sn-Glycero-3-phosphocholine glycerophosphohydrolase, EC 3.1.4.2, 3.1.4.46
   H2O + Glycerophosphocholine → H+ + Glycerol-3-phosphate + Choline  (cytosol)
   Genes: 1267003_._4_._peg_._102 or 1267003_._4_._peg_._1219 or 1267003_._4_._peg_._1491 or 1267003_._4_._peg_._893

4. sn-Glycerol-3-phosphate:NADP+ 2-oxidoreductase, EC 1.1.1.94
   NADP + Glycerol-3-phosphate ⇌ NADPH + H+ + Glycerone-phosphate  (cytosol)
   Genes: 1267003_._4_._peg_._1629 or 1267003_._4_._peg_._1629

5. sn-Glycerol-3-phosphate:NAD+ 2-oxidoreductase, EC 1.1.1.8, 1.1.1.94
   NAD + Glycerol-3-phosphate ⇌ NADH + H+ + Glycerone-phosphate  (cytosol)
   Genes: 1267003_._4_._peg_._1629 or 1267003_._4_._peg_._1629

6. sn-Glycero-3-phosphoethanolamine glycerophosphohydrolase, EC 3.1.4.2, 3.1.4.46
   H2O + Glycerophosphoethanolamine ⇌ H+ + Glycerol-3-phosphate + Aminoethanol  (cytosol)
   Genes: 1267003_._4_._peg_._102 or 1267003_._4_._peg_._1219 or 1267003_._4_._peg_._1491 or 1267003_._4_._peg_._893

7. CTP:sn-glycerol-3-phosphate cytidylyltransferase, EC 2.7.7.39
   CTP + Glycerol-3-phosphate ⇌ PPi + CDPglycerol  (cytosol)
   Genes: 1267003_._4_._peg_._1037

8. ethanolamine ammonia-lyase (acetaldehyde-forming), EC 4.3.1.7
   Aminoethanol ⇌ NH3 + Acetaldehyde  (cytosol)
   Genes: 1267003_._4_._peg_._814

9. ATP:choline phosphotransferase, EC 2.7.1.32
   ATP + Choline ⇌ ADP + H+ + Phosphocholine  (cytosol)
   Genes: 1267003_._4_._peg_._632

Genes: 1267003_._4_._peg_._814, 1267003_._4_._peg_._1629, 1267003_._4_._peg_._980, 1267003_._4_._peg_._102, 1267003_._4_._peg_._1219, 1267003_._4_._peg_._1491, 1267003_._4_._peg_._893, 1267003_._4_._peg_._1512, 1267003_._4_._peg_._632, 1267003_._4_._peg_._1037